Cardiolipin Biosynthesis CL(18:0/22:6(4Z,7Z,10Z,13Z,16Z,19Z)/18:1(9Z)/18:1(9Z)) (SMP0069847, PW070861)

Organism: Mus musculus
Category: Metabolic

Summary
Cardiolipin (CL) is an important component of the inner mitochondrial membrane where it constitutes about 20% of the total lipid composition. It is essential for the optimal function of numerous enzymes that are involved in mitochondrial energy metabolism (Wikipedia). Cardiolipin biosynthesis occurs mainly in the mitochondria, but there also exists an alternative synthesis route for CDP-diacylglycerol that takes place in the endoplasmic reticulum. This second route may supplement this pathway. All membrane-localized enzymes are coloured dark green in the image. First, dihydroxyacetone phosphate (or glycerone phosphate) from glycolysis is used by the cytosolic enzyme glycerol-3-phosphate dehydrogenase [NAD(+)] to synthesize sn-glycerol 3-phosphate. Second, the mitochondrial outer membrane enzyme glycerol-3-phosphate acyltransferase esterifies an acyl-group to the sn-1 position of sn-glycerol 3-phosphate to form 1-acyl-sn-glycerol 3-phosphate (lysophosphatidic acid or LPA). Third, the enzyme 1-acyl-sn-glycerol-3-phosphate acyltransferase converts LPA into phosphatidic acid (PA or 1,2-diacyl-sn-glycerol 3-phosphate) by esterifying an acyl-group to the sn-2 position of the glycerol backbone. PA is then transferred to the inner mitochondrial membrane to continue cardiolipin synthesis. Fourth, magnesium-dependent phosphatidate cytidylyltransferase catalyzes the conversion of PA into CDP-diacylglycerol. Fifth, CDP-diacylglycerol--glycerol-3-phosphate 3-phosphatidyltransferase synthesizes phosphatidylglycerophosphate (PGP). Sixth, phosphatidylglycerophosphatase and protein-tyrosine phosphatase dephosphorylates PGP to form phosphatidylglycerol (PG). Last, cardiolipin synthase catalyzes the synthesis of cardiolipin by transferring a phosphatidyl group from a second CDP-diacylglycerol to PG. It requires a divalent metal cation cofactor.

Proteins
Glycerol-3-phosphate acyltransferase 1, mitochondrial (Gpam, Q61586); Phosphatidylglycerophosphatase and protein-tyrosine phosphatase 1 (Ptpmt1, Q66GT5); CDP-diacylglycerol--glycerol-3-phosphate 3-phosphatidyltransferase, mitochondrial (Pgs1, Q8BHF7); Phosphatidate cytidylyltransferase 2 (Cds2, Q99L43); 1-acyl-sn-glycerol-3-phosphate acyltransferase epsilon (Agpat5, Q9D1E8); Cardiolipin synthase (CMP-forming) (Crls1, Q80ZM8); Glycerol-3-phosphate dehydrogenase [NAD(+)], cytoplasmic (Gpd1, P13707)

Metabolites
CDP-DG(18:0/22:6(4Z,7Z,10Z,13Z,16Z,19Z)); CDP-DG(18:1(9Z)/18:1(9Z)); CL(18:0/22:6(4Z,7Z,10Z,13Z,16Z,19Z)/18:1(9Z)/18:1(9Z)); Coenzyme A; Cytidine monophosphate; Cytidine triphosphate; Dihydroxyacetone phosphate; Docosahexaenoyl-CoA; Glycerol 3-phosphate; Hydrogen Ion; LPA(18:0/0:0); NAD; NADH; PA(18:0/22:6(4Z,7Z,10Z,13Z,16Z,19Z)); PG(18:0/22:6(4Z,7Z,10Z,13Z,16Z,19Z)); PGP(18:0/22:6(4Z,7Z,10Z,13Z,16Z,19Z)); Phosphate; Pyrophosphate; Stearoyl-CoA; Water

Reactions
1. NADH + Dihydroxyacetone phosphate + Hydrogen Ion => NAD + Glycerol 3-phosphate; catalysed by Glycerol-3-phosphate dehydrogenase [NAD(+)], cytoplasmic (Gpd1)
2. Stearoyl-CoA + Glycerol 3-phosphate => Coenzyme A + LPA(18:0/0:0); catalysed by Glycerol-3-phosphate acyltransferase 1, mitochondrial (Gpam)
3. Docosahexaenoyl-CoA + LPA(18:0/0:0) => Coenzyme A + PA(18:0/22:6(4Z,7Z,10Z,13Z,16Z,19Z)); catalysed by 1-acyl-sn-glycerol-3-phosphate acyltransferase epsilon (Agpat5)
4. Transport: PA(18:0/22:6(4Z,7Z,10Z,13Z,16Z,19Z)) [Mitochondrial Outer Membrane] => PA(18:0/22:6(4Z,7Z,10Z,13Z,16Z,19Z)) [Mitochondrial Inner Membrane]
5. Cytidine triphosphate + PA(18:0/22:6(4Z,7Z,10Z,13Z,16Z,19Z)) => CDP-DG(18:0/22:6(4Z,7Z,10Z,13Z,16Z,19Z)) + Pyrophosphate; catalysed by Phosphatidate cytidylyltransferase 2 (Cds2); EC 2.7.7.41
6. CDP-DG(18:0/22:6(4Z,7Z,10Z,13Z,16Z,19Z)) + Glycerol 3-phosphate => Cytidine monophosphate + PGP(18:0/22:6(4Z,7Z,10Z,13Z,16Z,19Z)); catalysed by CDP-diacylglycerol--glycerol-3-phosphate 3-phosphatidyltransferase, mitochondrial (Pgs1); EC 2.7.8.5
7. Water + PGP(18:0/22:6(4Z,7Z,10Z,13Z,16Z,19Z)) => PG(18:0/22:6(4Z,7Z,10Z,13Z,16Z,19Z)) + Phosphate; catalysed by Phosphatidylglycerophosphatase and protein-tyrosine phosphatase 1 (Ptpmt1)
8. CDP-DG(18:1(9Z)/18:1(9Z)) + PG(18:0/22:6(4Z,7Z,10Z,13Z,16Z,19Z)) => Cytidine monophosphate + CL(18:0/22:6(4Z,7Z,10Z,13Z,16Z,19Z)/18:1(9Z)/18:1(9Z)); catalysed by Cardiolipin synthase (CMP-forming) (Crls1)

Linked pathways
Glycolysis via Dihydroxyacetone phosphate